blankName (saracardoso/Metabolic_Models): Porphyrin metabolism
Organism: Homo sapiens
18 reactions and 18 genes.

- 2-amino-3-oxoadipate + H+ → 5-aminolevulinate + CO2 in the mitochondria. MAR04657 (EC 2.3.1.37), encoded by ALAS1 or ALAS2 or CPNE7. PMID 7592562. Closed in the default model.
- 2 5-aminolevulinate → H+ + 2 H2O + porphobilinogen in the cytosol. MAR04744 (EC 4.2.1.24), encoded by ALAD. PMID 15144063, 2394940. Closed in the default model.
- H2O + 4 porphobilinogen → 4 H+ + hydroxymethylbilane + 4 NH3 in the cytosol. MAR04746 (EC 2.5.1.61), encoded by HMBS. PMID 1418238.
- hydroxymethylbilane → H2O + uroporphyrinogen III in the cytosol. MAR04748 (EC 4.2.1.75), encoded by UROS. PMID 3138984, 6466301, 7092213.
- 4 H+ + uroporphyrinogen III → 4 CO2 + coproporphyrinogen III in the cytosol. MAR04750 (EC 4.1.1.37), encoded by UROD.
- coproporphyrinogen III + 2 H+ + O2 → 2 CO2 + 2 H2O + protoporphyrinogen IX in the cytosol. MAR04752 (EC 1.3.3.3), encoded by CPOX. PMID 11248690, 16176984, 16239244.
- 3 O2 + protoporphyrinogen IX → 3 H2O2 + protoporphyrin in the cytosol. MAR04757 (EC 1.3.3.4), encoded by PPOX.
- coproporphyrin III + 6 H+ ⇌ coproporphyrinogen III in the cytosol. MAR04770, no gene assigned. PMID 11281297.
- 6 H+ + uroporphyrin I ⇌ uroporphyrinogen III in the cytosol. MAR04769, no gene assigned. PMID 11281297.
- H2O + uroporphyrinogen I ⇌ hydroxymethylbilane in the cytosol. MAR04771, no gene assigned.
- 3 O2 + protoporphyrinogen IX → 3 H2O2 + protoporphyrin in the mitochondria. MAR04755 (EC 1.3.3.4), encoded by PPOX. PMID 14535846, 16621625, 9578577. Closed in the default model.
- Fe2+ [mitochondria] + protoporphyrin [mitochondria] → 2 H+ [cytosol] + heme [mitochondria]. MAR04758 (EC 4.99.1.1), encoded by FECH. PMID 11175906, 11215517, 11853551, 11947230, 1624416, 182145, 2310748, 3196293, 3702737, 406931, 6425295, 7309736, 8818224, 9712849, 9808757. Closed in the default model.
- biliverdin + H+ + NADH → bilirubin + NAD+ in the cytosol. MAR04764 (EC 1.3.1.24), encoded by BLVRB or BLVRA. Closed in the default model.
- 4 H+ + uroporphyrinogen I → 4 CO2 + coproporphyrinogen I in the cytosol. MAR04772 (EC 4.1.1.37), encoded by UROD. PMID 17360334.
- coproporphyrin I + 6 H+ ⇌ coproporphyrinogen I in the cytosol. MAR04773, no gene assigned. PMID 11281297.
- biliverdin + H+ + NADPH → bilirubin + NADP+ in the cytosol. MAR08634 (EC 1.5.1.30, 1.3.1.24), encoded by BLVRB or BLVRA.
- 4 Fe2+ + 4 H+ + O2 → 4 Fe3+ + 2 H2O in the extracellular. MAR03991 (EC 1.16.3.1), encoded by CP or HPS3 or FXN or FTH1 or FTMT. PMID 16405854, 2154449, 9162052, 9722559.
- ascorbate + 2 Fe3+ → dehydroascorbic acid + 2 Fe2+ + 2 H+ in the extracellular. MAR06395 (EC 1.-.-.-), encoded by CYBRD1. Closed in the default model.

Genes: CP, HPS3, FXN, FTH1, FTMT, ALAS1, ALAS2, CPNE7, ALAD, HMBS, UROS, UROD, CPOX, PPOX, FECH, BLVRB, BLVRA, CYBRD1